One subsystem of KBase model GCF_000091305.1, a genome-scale metabolic model of Streptomyces scabiei 87.22: 3 reactions and 5 genes.
The model file names no subsystems; reactions are grouped by the subsystem or pathway that their identifiers have in BiGG, VMH, KEGG or MetaCyc, so a group may be only a fragment of its pathway.

- ATP + D-fructose-6-phosphate ⇌ ADP + H+ + D-fructose-1,6-bisphosphate in the cytosol. ATP:D-fructose-6-phosphate 1-phosphotransferase (EC 2.7.1.11), encoded by SCAB_RS13375 and SCAB_RS32305 and SCAB_RS37625. KEGG R00756.
- H2O + D-fructose-1,6-bisphosphate → Phosphate + D-fructose-6-phosphate in the cytosol. D-Fructose-1,6-bisphosphate 1-phosphohydrolase (EC 3.1.3.11), encoded by SCAB_RS15875. KEGG R00762.
- D-fructose-1,6-bisphosphate ⇌ Glycerone-phosphate + Glyceraldehyde3-phosphate in the cytosol. D-fructose-1,6-bisphosphate D-glyceraldehyde-3-phosphate-lyase (glycerone-phosphate-forming) (EC 4.1.2.13), encoded by SCAB_RS20065. KEGG R01068.

Genes: SCAB_RS13375, SCAB_RS32305, SCAB_RS37625, SCAB_RS15875, SCAB_RS20065

Subsystem: Methane metabolism